Methionine Metabolism in an organism or community that the file does not name
Subsystem of LF_bin_27_pep (JianfengLiu1/Biohydrogen_GEMs_iMeta), a genome-scale metabolic model of an organism or community that the file does not name. It holds 15 reactions and 7 genes.
The model file names no subsystems; reactions are grouped by the subsystem or pathway that their identifiers have in BiGG, VMH, KEGG or MetaCyc, so a group may be only a fragment of its pathway.

- Hydrogen sulfide + O-Succinyl-L-homoserine <-> L-Homocysteine + Succinate + H+ in the cytosol. O succinylhomoserine lyase  H2S (EC 2.5.1.-, 2.5.1.48), encoded by LF_bin_27_GM001099.
- S-Adenosyl-L-methionine + L-Homocysteine -> S-Adenosyl-L-homocysteine + H+ + L-Methionine in the cytosol. Homocysteine S-methyltransferase (EC 2.1.1.10), encoded by LF_bin_27_GM001190.
- S-Adenosyl-L-homocysteine + H2O -> Adenine + S-Ribosyl-L-homocysteine in the cytosol. S-adenosylhomocysteine nucleosidase (EC 3.2.2.9), encoded by LF_bin_27_GM001377.
- ATP + H2O + L-Methionine -> S-Adenosyl-L-methionine + Phosphate + Diphosphate in the cytosol. Methionine adenosyltransferase (EC 2.5.1.6), encoded by LF_bin_27_GM002003.
- H2O + L-Methionine -> 2-Oxobutanoate + Methanethiol + Ammonium in the cytosol. Methionine g lyase (EC 4.4.1.11), encoded by LF_bin_27_GM001099.
- O Acetyl L homoserine + Methanethiol -> Acetate + H+ + L-Methionine in the cytosol. O acetylhomoserine  thiol  lyase (EC 2.5.1.49), encoded by LF_bin_27_GM000570.
- O Acetyl L homoserine + L-Cysteine <-> Acetate + L-Cystathionine + H+ in the cytosol. Metb1 (rev) (EC 2.5.1.48), encoded by LF_bin_27_GM001099 or LF_bin_27_GM001447.
- L-Cystathionine + H2O -> 2-Oxobutanoate + L-Cysteine + Ammonium in the cytosol. Cystathionine g lyase (EC 4.4.1.1), encoded by LF_bin_27_GM001099.
- L-Cysteine + O-Succinyl-L-homoserine -> L-Cystathionine + H+ + Succinate in the cytosol. O-succinylhomoserine lyase (L-cysteine) (EC 2.5.1.48), encoded by LF_bin_27_GM001099 or LF_bin_27_GM001447.
- L-Cystathionine + H2O -> L-Homocysteine + Ammonium + Pyruvate in the cytosol. Cystathionine b-lyase (EC 4.4.1.8), encoded by LF_bin_27_GM000950 or LF_bin_27_GM001099.
- Hydrogen sulfide + O-Succinyl-L-homoserine <-> H+ + L-Homocysteine + Succinate in the cytosol. O-succinylhomoserine lyase (H2S) (EC 2.5.1.-, 2.5.1.48), encoded by LF_bin_27_GM001099 or LF_bin_27_GM001447.
- 5-Methyltetrahydrofolate + L-Homocysteine -> H+ + L-Methionine + 5,6,7,8-Tetrahydrofolate in the cytosol. Methionine synthase (EC 2.1.1.13), no gene assigned.
- H2O + O-Succinyl-L-homoserine -> 2-Oxobutanoate + H+ + Ammonium + Succinate in the cytosol. O succinylhomoserine lyase  elimination   reversible (EC 2.5.1.48, 4.2.99.9), encoded by LF_bin_27_GM001099 or LF_bin_27_GM001447.
- Acetyl-CoA + L-Homoserine <-> O Acetyl L homoserine + Coenzyme A in the cytosol. Homoserine O trans acetylase (EC 2.3.1.31), no gene assigned.
- O Acetyl L homoserine + Hydrogen sulfide -> Acetate + H+ + L-Homocysteine in the cytosol. O acetylhomoserine  thiol  lyase (EC 2.5.1.49), encoded by LF_bin_27_GM001099.